Butanoate metabolism in an organism or community that the file does not name
Subsystem of Model Exported from COBRA Toolbox (jensenlab/BacterAI), a genome-scale metabolic model of an organism or community that the file does not name. It holds 8 reactions and 4 genes.
The model file names no subsystems; reactions are grouped by the subsystem or pathway that their identifiers have in BiGG, VMH, KEGG or MetaCyc, so a group may be only a fragment of its pathway.

- H+ + (S)-2-Acetolactate -> CO2 + (R)-Acetoin in the cytosol. (2S)-2-hydroxy-2-methyl-3-oxobutanoate carboxy-lyase [(3R)-3-hydroxybutan-2-one-forming] (EC 4.1.1.5), encoded by SGO_0853.
- NADH + H+ + (R)-Acetoin <-> NAD + (R,R)-2,3-Butanediol in the cytosol. (R,R)-Butane-2,3-diol:NAD+ oxidoreductase (EC 1.1.1.4), encoded by SGO_0440.
- NADH + H+ + (R)-Acetoin <-> NAD + meso-2,3-Butanediol in the cytosol. RXN-11035 (EC 1.1.1.-), encoded by SGO_1096.
- NAD + (S)-2-Acetolactate -> NADH + CO2 + Diacetyl in the cytosol. R10506, encoded by non-enzymatic.
- NADH + H+ + Diacetyl -> NAD + (R)-Acetoin in the cytosol. (R)-Acetoin:NAD+ oxidoreductase (EC 1.1.1.303), encoded by SGO_0440.
- NADH + H+ + Diacetyl <-> NAD + (S)-Acetoin in the cytosol. Acetoin:NAD+ oxidoreductase (EC 1.1.1.304), encoded by SGO_1096.
- NADH + H+ + (S)-Acetoin <-> NAD + (S,S)-2,3-Butanediol in the cytosol. (S,S)-Butane-2,3-diol:NAD+ oxidoreductase (EC 1.1.1.76), encoded by SGO_1096.
- NADP + (S)-2-Acetolactate -> NADPH + CO2 + Diacetyl in the cytosol. R10506v2, encoded by non-enzymatic.